bin13.mdl (vicru93/Community-scale-metabolic-modelling-in-AD), a genome-scale metabolic model of an organism or community that the file does not name: subsystems with one or two reactions
The model file names no subsystems; reactions are grouped by the subsystem or pathway that their identifiers have in BiGG, VMH, KEGG or MetaCyc, so a group may be only a fragment of its pathway.

Biosynthesis of siderophore group nonribosomal peptides
- H2O + Isochorismate => Pyruvate + 2,3-Dihydroxy-2,3-dihydrobenzoate in the cytosol. Isochorismate pyruvate-hydrolase (EC 3.3.2.1), encoded by bin13.fa_assembly.RAST.CDS.1460 and bin13.fa_assembly.RAST.CDS.1460_mRNA.

Amino Acid Metabolism
- H2O + gly-asp-L <=> Glycine + L-Aspartate in the cytosol. aminopeptidase (EC 3.4.13.18), encoded by (bin13.fa_assembly.RAST.CDS.1517_mRNA and bin13.fa_assembly.RAST.CDS.1517) or (bin13.fa_assembly.RAST.CDS.1727_mRNA and bin13.fa_assembly.RAST.CDS.1727).
- H2O + gly-glu-L <=> L-Glutamate + Glycine in the cytosol. methionyl aminopeptidase, encoded by (bin13.fa_assembly.RAST.CDS.1517_mRNA and bin13.fa_assembly.RAST.CDS.1517) or (bin13.fa_assembly.RAST.CDS.1727_mRNA and bin13.fa_assembly.RAST.CDS.1727).

superpathway of chorismate metabolism
- 1-4-Dihydroxy-2-naphthoate + Farnesylfarnesylgeraniol => CO2 + PPi + 2-Demethylmenaquinol 8 in the cytosol. 1,4-dihydroxy-2-naphthoate octaprenyltransferase (EC 2.5.1.74), encoded by bin13.fa_assembly.RAST.CDS.2586_mRNA and bin13.fa_assembly.RAST.CDS.2586.

Pentose and glucuronate interconversions
- UTP + Glucose-1-phosphate => PPi + UDP-glucose in the cytosol. UTP:alpha-D-glucose-1-phosphate uridylyltransferase (EC 2.7.7.9), encoded by bin13.fa_assembly.RAST.CDS.54_mRNA and bin13.fa_assembly.RAST.CDS.54.
- H2O + 2 NAD + UDP-glucose <=> 2 NADH + 3 H+ + UDPglucuronate in the cytosol. UDP-glucose:NAD+ 6-oxidoreductase (EC 1.1.1.22), encoded by bin13.fa_assembly.RAST.CDS.1499 and bin13.fa_assembly.RAST.CDS.1499_mRNA and bin13.fa_assembly.RAST.CDS.2629_mRNA and bin13.fa_assembly.RAST.CDS.53 and bin13.fa_assembly.RAST.CDS.53_mRNA and bin13.fa_assembly.RAST.CDS.2629.

(aminomethyl)phosphonate degradation
- H2O + PPi => 2 Phosphate + H+ in the cytosol. diphosphate phosphohydrolase (EC 3.6.1.1), encoded by bin13.fa_assembly.RAST.CDS.1162_mRNA and bin13.fa_assembly.RAST.CDS.1162 and bin13.fa_assembly.RAST.CDS.2049_mRNA and bin13.fa_assembly.RAST.CDS.2049.

Sulfur metabolism
- H2O + Homocysteine <=> NH3 + H+ + 2-Oxobutyrate + H2S in the cytosol. L-homocysteine hydrogen-sulfide-lyase (deaminating; 2-oxobutanoate-forming) (EC 4.4.1.2), encoded by bin13.fa_assembly.RAST.CDS.2739_mRNA and bin13.fa_assembly.RAST.CDS.2739.
- 3-phosphoadenylylsulfate + trdrd => Adenosine 3-5-bisphosphate + H+ + Sulfite + trdox in the cytosol. adenosine 3',5'-bisphosphate,sulfite:oxidized-thioredoxin oxidoreductase (3'-phosphoadenosine-5'-phosphosulfate -forming) (EC 1.8.4.8), encoded by bin13.fa_assembly.RAST.CDS.276 and bin13.fa_assembly.RAST.CDS.1751.

Taurine and hypotaurine metabolism
- ATP + Acetate <=> ADP + Acetylphosphate in the cytosol. ATP:acetate phosphotransferase (EC 2.7.2.15, 2.7.2.1), encoded by bin13.fa_assembly.RAST.CDS.2251_mRNA and bin13.fa_assembly.RAST.CDS.2251.
- Phosphate + Acetyl-CoA <=> CoA + Acetylphosphate in the cytosol. acetyl-CoA:phosphate acetyltransferase (EC 2.3.1.8), encoded by bin13.fa_assembly.RAST.CDS.2252_mRNA and bin13.fa_assembly.RAST.CDS.2252.

Phenylalanine metabolism
- NAD + CoA + Acetaldehyde <=> NADH + Acetyl-CoA + H+ in the cytosol. acetaldehyde:NAD+ oxidoreductase (CoA-acetylating) (EC 1.2.1.10), encoded by bin13.fa_assembly.RAST.CDS.1537_mRNA and bin13.fa_assembly.RAST.CDS.1537.
- 2-Oxoglutarate + L-Phenylalanine <=> L-Glutamate + Phenylpyruvate in the cytosol. L-Phenylalanine:2-oxoglutarate aminotransferase (EC 2.6.1.9, 2.6.1.58, 2.6.1.57, 2.6.1.5, 2.6.1.1), encoded by (bin13.fa_assembly.RAST.CDS.1336 and bin13.fa_assembly.RAST.CDS.2642 and bin13.fa_assembly.RAST.CDS.1336_mRNA and bin13.fa_assembly.RAST.CDS.260 and bin13.fa_assembly.RAST.CDS.1618) or (bin13.fa_assembly.RAST.CDS.260 and bin13.fa_assembly.RAST.CDS.2642) or bin13.fa_assembly.RAST.CDS.1618.

L-lysine biosynthesis I
- Pyruvate + L-Aspartate4-semialdehyde => 2 H2O + H+ + Dihydrodipicolinate in the cytosol. L-Aspartate-4-semialdehyde hydro-lyase (adding pyruvate and cyclizing) (EC 4.2.1.52), encoded by bin13.fa_assembly.RAST.CDS.675_mRNA and bin13.fa_assembly.RAST.CDS.675.

Peptidoglycan Metabolism
- ATP + NH3 + Undecaprenyl-diphospho-N-acetylmuramoyl-(N-acetylglucosamine)-L-alanyl-D-glutamyl-L-lysyl-D-alanyl-D-alanine => ADP + Phosphate + H+ + Undecaprenyl-diphospho-N-acetylmuramoyl-(N-acetylglucosamine)-L-alanyl-D-glutaminyl-L-lysyl-D-alanyl-D-alanine in the cytosol. Undecaprenyl-diphospho-N-acetylmuramoyl-(N-acetylglucosamine)- (EC 6.3.1.2), encoded by bin13.fa_assembly.RAST.CDS.720_mRNA and bin13.fa_assembly.RAST.CDS.720 and bin13.fa_assembly.RAST.CDS.917 and bin13.fa_assembly.RAST.CDS.917_mRNA.

Synthesis and degradation of ketone bodies
- H2O + Acetyl-CoA + Acetoacetyl-CoA => CoA + H+ + HMG-CoA in the cytosol. acetyl-CoA:acetoacetyl-CoA C-acetyltransferase (thioester-hydrolysing, carboxymethyl-forming) (EC 4.1.3.5, 2.3.3.10), encoded by bin13.fa_assembly.RAST.CDS.2690 and bin13.fa_assembly.RAST.CDS.2690_mRNA.

Cell Envelope Biosynthesis
- H2O + GDP-mannose <=> GDP + D-Mannose in the cytosol. GDP-mannose mannosyl hydrolase, encoded by (bin13.fa_assembly.RAST.CDS.1953_mRNA and bin13.fa_assembly.RAST.CDS.1953) or bin13.fa_assembly.RAST.CDS.1953.

superoxide radicals degradation
- O2 + H2O2 => 2 H+ + 2 O2- in the cytosol. Superoxide:superoxide oxidoreductase (EC 1.15.1.1), encoded by bin13.fa_assembly.RAST.CDS.3096_mRNA and bin13.fa_assembly.RAST.CDS.3096.

Ubiquinone and other terpenoid-quinone biosynthesis
- 2-Oxoglutarate + L-Tyrosine <=> L-Glutamate + p-hydroxyphenylpyruvate in the cytosol. L-Tyrosine:2-oxoglutarate aminotransferase (EC 2.6.1.5, 2.6.1.9, 2.6.1.1, 2.6.1.57), encoded by (bin13.fa_assembly.RAST.CDS.1336 and bin13.fa_assembly.RAST.CDS.2642 and bin13.fa_assembly.RAST.CDS.1336_mRNA and bin13.fa_assembly.RAST.CDS.260 and bin13.fa_assembly.RAST.CDS.1618) or (bin13.fa_assembly.RAST.CDS.260 and bin13.fa_assembly.RAST.CDS.2642) or bin13.fa_assembly.RAST.CDS.1618.

Respiration
- ATP + Phosphate <=> ADP + PPi in the cytosol. polyphosphate kinase (EC 2.7.4.1), encoded by bin13.fa_assembly.RAST.CDS.2415_mRNA and bin13.fa_assembly.RAST.CDS.2415.

Starch and sucrose metabolism
- beta-D-Glucose 1-phosphate <=> beta-D-Glucose 6-phosphate in the cytosol. beta-D-Glucose 1-phosphate 1,6-phosphomutase (EC 5.4.2.6), encoded by bin13.fa_assembly.RAST.CDS.2697 and bin13.fa_assembly.RAST.CDS.20_mRNA and bin13.fa_assembly.RAST.CDS.2697_mRNA and bin13.fa_assembly.RAST.CDS.20.

rubber biosynthesis
- Isopentenyldiphosphate + Farnesyldiphosphate => PPi + H+ + trans,trans,cis-Geranylgeranyl diphosphate in the cytosol. Farnesyl diphosphate:Isopentenyl diphosphate farnesyl cistransferase (EC 2.5.1.-), encoded by bin13.fa_assembly.RAST.CDS.2858 and bin13.fa_assembly.RAST.CDS.3008_mRNA and bin13.fa_assembly.RAST.CDS.2858_mRNA and bin13.fa_assembly.RAST.CDS.3008.

Carbon fixation in photosynthetic organisms
- H2O + CO2 + D-Ribulose 1,5-bisphosphate <=> 2 H+ + 2 3-Phosphoglycerate in the cytosol. 3-phospho-D-glycerate carboxy-lyase (dimerizing; D-ribulose-1,5-bisphosphate-forming) (EC 4.1.1.39), encoded by bin13.fa_assembly.RAST.CDS.842 and bin13.fa_assembly.RAST.CDS.842_mRNA.

Peptidoglycan biosynthesis
- ATP + NH3 + Undecaprenyl-diphospho-N-acetylmuramoyl-(N-acetylglucosamine)-L-alanyl-gamma-D-glutamyl-L-lysyl-D-alanyl-D-alanine => ADP + Phosphate + H+ + Undecaprenyl-diphospho-N-acetylmuramoyl-(N-acetylglucosamine)-L-alanyl-D-isoglutaminyl-L-lysyl-D-alanyl-D-alanine in the cytosol. Undecaprenyl-diphospho-N-acetylmuramoyl-(N-acetylglucosamine)-L-alanyl-gamma-D-glutamyl-L-lysyl-D-alanyl-D-alanine:ammonia ligase (ADP-forming) (EC 6.3.5.-), encoded by bin13.fa_assembly.RAST.CDS.720_mRNA and bin13.fa_assembly.RAST.CDS.720 and bin13.fa_assembly.RAST.CDS.917 and bin13.fa_assembly.RAST.CDS.917_mRNA.
- ATP + NH3 + Undecaprenyl-diphospho-N-acetylmuramoyl--N-acetylglucosamine-L-ala-D-glu-meso-2-6-diaminopimeloyl-D-ala-D-ala => ADP + Phosphate + H+ + Undecaprenyl-diphospho-N-acetylmuramoyl-(N-acetylglucosamine)-L-alanyl-D-glutaminyl-meso-2,6-diaminopimeloyl-D-alanyl-D-alanine in the cytosol. Undecaprenyl-diphospho-N-acetylmuramoyl-(N-acetylglucosamine)- (EC 6.3.1.2), encoded by bin13.fa_assembly.RAST.CDS.720_mRNA and bin13.fa_assembly.RAST.CDS.720 and bin13.fa_assembly.RAST.CDS.917 and bin13.fa_assembly.RAST.CDS.917_mRNA.

adenosylcobalamin biosynthesis II (aerobic)
- S-Adenosyl-L-methionine + UroporphyrinogenIII <=> S-Adenosyl-homocysteine + H+ + Precorrin 1 in the cytosol. S-adenosyl-L-methionine:uroporphyrinogen-III C-methyltransferase (EC 2.1.1.107), encoded by bin13.fa_assembly.RAST.CDS.1145 and bin13.fa_assembly.RAST.CDS.1145_mRNA.
- S-Adenosyl-L-methionine + Precorrin 1 <=> S-Adenosyl-homocysteine + Precorrin 2 in the cytosol. S-adenosyl-L-methionine:precorrin-1 C-methyltransferase (EC 2.1.1.107), encoded by bin13.fa_assembly.RAST.CDS.1145 and bin13.fa_assembly.RAST.CDS.1145_mRNA.

Butanoate metabolism
- ATP + CoA + Acetoacetate => PPi + AMP + H+ + Acetoacetyl-CoA in the cytosol. Acetoacetate:CoA ligase (AMP-forming) (EC 6.2.1.16), encoded by bin13.fa_assembly.RAST.CDS.3045 and bin13.fa_assembly.RAST.CDS.2639_mRNA and bin13.fa_assembly.RAST.CDS.3045_mRNA and bin13.fa_assembly.RAST.CDS.2639.
- H+ + (2S)-2-hydroxy-2-methyl-3-oxobutanoate => CO2 + (-)-acetoin in the cytosol. (S)-2-Hydroxy-2-methyl-3-oxobutanoate carboxy-lyase (EC 4.1.1.5), encoded by bin13.fa_assembly.RAST.CDS.1975 and bin13.fa_assembly.RAST.CDS.1975_mRNA.

Tyrosine metabolism
- H+ + L-Tyrosine => CO2 + Tyramine in the cytosol. L-tyrosine carboxy-lyase (tyramine-forming) (EC 4.1.1.28, 4.1.1.25), encoded by bin13.fa_assembly.RAST.CDS.3319 and bin13.fa_assembly.RAST.CDS.3319_mRNA.

aerobic respiration I (cytochrome c)
- NADH + H+ + Ubiquinone-8 => NAD + Ubiquinol-8 in the cytosol. dihydronicotinamide adenine dinucleotide-coenzyme Q reductase (EC 1.6.5.3, 1.6.5.2, 1.6.5.9), encoded by bin13.fa_assembly.RAST.CDS.2740 and bin13.fa_assembly.RAST.CDS.2740_mRNA.

Benzoate degradation
- H+ + 4-Carboxymuconolactone => CO2 + 3-oxoadipate-enol-lactone in the cytosol. 4-Carboxymuconolactone carboxy-lyase (EC 4.1.1.44), encoded by bin13.fa_assembly.RAST.CDS.1963_mRNA and bin13.fa_assembly.RAST.CDS.2256 and bin13.fa_assembly.RAST.CDS.2806 and bin13.fa_assembly.RAST.CDS.1026_mRNA and bin13.fa_assembly.RAST.CDS.646 and bin13.fa_assembly.RAST.CDS.2527 and bin13.fa_assembly.RAST.CDS.1026 and bin13.fa_assembly.RAST.CDS.2806_mRNA and bin13.fa_assembly.RAST.CDS.2256_mRNA and bin13.fa_assembly.RAST.CDS.2527_mRNA and bin13.fa_assembly.RAST.CDS.646_mRNA and bin13.fa_assembly.RAST.CDS.1963.

long-chain fatty acid activation
- ATP + CoA + ocdca => PPi + AMP + H+ + strcoa in the cytosol. acyl-coenzyme A ligase (EC 6.2.1.3), encoded by bin13.fa_assembly.RAST.CDS.3045 and bin13.fa_assembly.RAST.CDS.2639_mRNA and bin13.fa_assembly.RAST.CDS.3045_mRNA and bin13.fa_assembly.RAST.CDS.2639.
- ATP + CoA + Myristic acid => PPi + AMP + H+ + Myristoyl-CoA in the cytosol. acyl-coenzyme A ligase (EC 6.2.1.3), encoded by bin13.fa_assembly.RAST.CDS.3045 and bin13.fa_assembly.RAST.CDS.2639_mRNA and bin13.fa_assembly.RAST.CDS.3045_mRNA and bin13.fa_assembly.RAST.CDS.2639.

Thiamine metabolism
- ATP + H+ + Thiamine phosphate => ADP + TPP in the cytosol. ATP:thiamin-phosphate phosphotransferase (EC 2.7.4.16), encoded by bin13.fa_assembly.RAST.CDS.1212_mRNA and bin13.fa_assembly.RAST.CDS.1212.
- S-Adenosyl-L-methionine + AIR => Formate + L-Methionine + H+ + CO + 4-Amino-5-phosphomethyl-2-methylpyrimidine + 5'-Deoxyadenosine in the cytosol. thiC (gene name) (EC 4.1.99.17), encoded by bin13.fa_assembly.RAST.CDS.3175_mRNA and bin13.fa_assembly.RAST.CDS.634 and bin13.fa_assembly.RAST.CDS.3175 and bin13.fa_assembly.RAST.CDS.634_mRNA.

nucleoside and nucleotide degradation (archaea)
- Phosphate + AMP <=> Adenine + Ribose 1,5-bisphosphate in the cytosol. RXN-8800, encoded by bin13.fa_assembly.RAST.CDS.1229_mRNA and bin13.fa_assembly.RAST.CDS.1229.
- Ribose 1,5-bisphosphate <=> 2 H+ + D-Ribulose 1,5-bisphosphate in the cytosol. ribose 1,5-bisphosphate isomerase (EC 5.3.1.29), encoded by bin13.fa_assembly.RAST.CDS.2243.

Nucleotide Metabolism
- AMP + Triphosphate <=> ADP + PPi in the cytosol. adenylate kinase (Inorganic triphosphate), encoded by bin13.fa_assembly.RAST.CDS.164_mRNA and bin13.fa_assembly.RAST.CDS.164.

Cofactor and Prosthetic Group Metabolism
- H2O2 + trdrd => 2 H2O + trdox in the cytosol. hydrogen peroxide reductase (thioredoxin) (EC 1.11.1.-), encoded by (bin13.fa_assembly.RAST.CDS.379 and bin13.fa_assembly.RAST.CDS.379_mRNA) or (bin13.fa_assembly.RAST.CDS.651 and bin13.fa_assembly.RAST.CDS.651_mRNA).

Cofactor and Prosthetic Group Biosynthesis
- H2O + NAD + AIR <=> NADH + 2 Formate + 4 H+ + 4-Amino-5-phosphomethyl-2-methylpyrimidine in the cytosol. 4-amino-2-methyl-5-phosphomethylpyrimidine synthetase, encoded by bin13.fa_assembly.RAST.CDS.3175_mRNA and bin13.fa_assembly.RAST.CDS.634 and bin13.fa_assembly.RAST.CDS.3175 and bin13.fa_assembly.RAST.CDS.634_mRNA.
- S-Adenosyl-L-methionine + 2 H+ + Cobalt-precorrin 2 <=> S-Adenosyl-homocysteine + Cobalt-precorrin 3 in the cytosol. Cobalt-precorrin-2 C(20)-methyltransferase (EC 2.1.1.151), encoded by bin13.fa_assembly.RAST.CDS.977_mRNA and bin13.fa_assembly.RAST.CDS.977.

Fatty acid activation
- ATP + CoA + octadecenoate => PPi + AMP + Octadecenoyl-CoA in the cytosol. fatty-acid--CoA ligase (octadecenoate), encoded by bin13.fa_assembly.RAST.CDS.3045 and bin13.fa_assembly.RAST.CDS.2639_mRNA and bin13.fa_assembly.RAST.CDS.3045_mRNA and bin13.fa_assembly.RAST.CDS.2639.

lactate biosynthesis (archaea)
- Glyceraldehyde3-phosphate => Phosphate + enolaldehyde in the cytosol. RXN-8075, encoded by bin13.fa_assembly.RAST.CDS.411 and bin13.fa_assembly.RAST.CDS.411_mRNA.
- H+ + L-Lactaldehyde + Oxidized-Factor-F420 <=> 2-Oxopropanal + Reduced-Factor-F420 in the cytosol. methylglyoxal reductase (F420-dependent) (EC 1.1.98.5, 1.1.1.-), encoded by bin13.fa_assembly.RAST.CDS.59_mRNA and bin13.fa_assembly.RAST.CDS.59.

methanogenesis from trimethylamine
- H+ + (CH3)3N + MttC-Proteins <=> (CH3)2NH + Methylated-MttC-Proteins in the cytosol. trimethylamine-corrinoid protein Co-methyltransferase (EC 2.1.1.250), encoded by bin13.fa_assembly.RAST.CDS.3072 and bin13.fa_assembly.RAST.CDS.2880 and bin13.fa_assembly.RAST.CDS.3074 and bin13.fa_assembly.RAST.CDS.3073 and bin13.fa_assembly.RAST.CDS.3074_mRNA and bin13.fa_assembly.RAST.CDS.2878 and bin13.fa_assembly.RAST.CDS.2878_mRNA and bin13.fa_assembly.RAST.CDS.2879.
- CoM + Methylated-MttC-Proteins <=> H+ + Methyl CoM + MttC-Proteins in the cytosol. RXN-8103 (EC 2.1.1.247), encoded by bin13.fa_assembly.RAST.CDS.2722_mRNA and bin13.fa_assembly.RAST.CDS.2722 and bin13.fa_assembly.RAST.CDS.3074 and bin13.fa_assembly.RAST.CDS.3074_mRNA and bin13.fa_assembly.RAST.CDS.2878 and bin13.fa_assembly.RAST.CDS.2878_mRNA.

reductive acetyl coenzyme A pathway I (homoacetogenic bacteria)
- H2O + CO + 2 Oxidizedferredoxin <=> CO2 + 3 H+ + 2 Reducedferredoxin in the cytosol. [c0] (EC 1.2.7.4), encoded by (bin13.fa_assembly.RAST.CDS.1855 and bin13.fa_assembly.RAST.CDS.764 and bin13.fa_assembly.RAST.CDS.763) or (bin13.fa_assembly.RAST.CDS.2860_mRNA and bin13.fa_assembly.RAST.CDS.2860).

methanogenesis from H2 and CO2
- H2O + Formyl-methanofurans + 2 Oxidizedferredoxin <=> CO2 + H+ + Methanofurans + 2 Reducedferredoxin in the cytosol. [c0] (EC 1.2.7.12), encoded by bin13.fa_assembly.RAST.CDS.1570_mRNA and bin13.fa_assembly.RAST.CDS.1570 and bin13.fa_assembly.RAST.CDS.1569 and bin13.fa_assembly.RAST.CDS.1057 and bin13.fa_assembly.RAST.CDS.1057_mRNA and bin13.fa_assembly.RAST.CDS.1056 and bin13.fa_assembly.RAST.CDS.1060 and bin13.fa_assembly.RAST.CDS.1055_mRNA and bin13.fa_assembly.RAST.CDS.1060_mRNA and bin13.fa_assembly.RAST.CDS.1058 and bin13.fa_assembly.RAST.CDS.1055 and bin13.fa_assembly.RAST.CDS.1058_mRNA and bin13.fa_assembly.RAST.CDS.591 and bin13.fa_assembly.RAST.CDS.590 and bin13.fa_assembly.RAST.CDS.591_mRNA and bin13.fa_assembly.RAST.CDS.593 and bin13.fa_assembly.RAST.CDS.593_mRNA and bin13.fa_assembly.RAST.CDS.590_mRNA and bin13.fa_assembly.RAST.CDS.592 and bin13.fa_assembly.RAST.CDS.1056_mRNA and bin13.fa_assembly.RAST.CDS.592_mRNA and bin13.fa_assembly.RAST.CDS.1569_mRNA.
- H+ + H4MPT + Formyl-methanofurans => 5-Formyl-H4MPT + Methanofurans in the cytosol. formylmethanofuran-tetrahydromethanopterin formyltransferase (EC 2.3.1.101), encoded by bin13.fa_assembly.RAST.CDS.1324 and bin13.fa_assembly.RAST.CDS.1324_mRNA.

methanogenesis from acetate
- 1-[4-({(1R)-1-[(6S,7S)-2-amino-5,7-dimethyl-4-oxo-3,4,5,6,7,8-hexahydropteridin-6-yl]ethyl}amino)phenyl]-5-O-[5-O-({[(2S)-4-carboxylato-1-{[(1S)-1,3-dicarboxylatopropyl]amino}-1-oxobutan-2-yl]oxy}phosphinato)-alpha-DD-ribofuranosyl]-1-deoxy-D-ribitol + Corrinoid-Fe-S-proteins [c0] => tetrahydrosarcinapterin + CH3-Co(III)FeSP in the cytosol. 5-methyltetrahydrosarcinapterin:corrinoid/iron-sulfur protein Co-methyltransferase (EC 2.1.1.245), encoded by (bin13.fa_assembly.RAST.CDS.28 and bin13.fa_assembly.RAST.CDS.28_mRNA) or (bin13.fa_assembly.RAST.CDS.27 and bin13.fa_assembly.RAST.CDS.27_mRNA).

S-methyl-5'-thioadenosine degradation III
- H2O + H+ + 5-Methylthioadenosine <=> NH3 + 5'-Deoxy-5'-methylthioinosine in the cytosol. S-methyl-5'-thioadenosine amidohydrolase (EC 3.5.4.31), encoded by bin13.fa_assembly.RAST.CDS.1914.

methanogenesis from methanethiol
- MTTL + MtsB-Proteins <=> H2S + Methylated-MtsB-Proteins in the cytosol. RXN-8128 (EC 2.1.1.251), encoded by bin13.fa_assembly.RAST.CDS.2798 and bin13.fa_assembly.RAST.CDS.2798_mRNA and bin13.fa_assembly.RAST.CDS.2817 and bin13.fa_assembly.RAST.CDS.2797 and bin13.fa_assembly.RAST.CDS.2817_mRNA and bin13.fa_assembly.RAST.CDS.2797_mRNA.

factor 420 biosynthesis
- S-Adenosyl-L-methionine + L-Tyrosine + 4--1-D-Ribitylamino-5-aminouracil => L-Methionine + H+ + 5'-Deoxyadenosine + Iminoglycine + 1-({5-amino-5-[(4-hydroxyphenyl)methyl]-2,6-dioxo-1,2,5,6-tetrahydropyrimidin-4-yl}amino)-1-deoxy-D-ribitol in the cytosol. [c0] (EC 2.5.1.147), encoded by bin13.fa_assembly.RAST.CDS.428 and bin13.fa_assembly.RAST.CDS.428_mRNA and bin13.fa_assembly.RAST.CDS.429_mRNA and bin13.fa_assembly.RAST.CDS.429 and bin13.fa_assembly.RAST.CDS.427 and bin13.fa_assembly.RAST.CDS.427_mRNA.
- S-Adenosyl-L-methionine + 1-({5-amino-5-[(4-hydroxyphenyl)methyl]-2,6-dioxo-1,2,5,6-tetrahydropyrimidin-4-yl}amino)-1-deoxy-D-ribitol => NH3 + L-Methionine + H+ + 5'-Deoxyadenosine + 7,8-didemethyl-8-hydroxy-5-deazariboflavin in the cytosol. [c0] (EC 4.3.1.32), encoded by bin13.fa_assembly.RAST.CDS.428 and bin13.fa_assembly.RAST.CDS.428_mRNA and bin13.fa_assembly.RAST.CDS.429_mRNA and bin13.fa_assembly.RAST.CDS.429 and bin13.fa_assembly.RAST.CDS.427 and bin13.fa_assembly.RAST.CDS.427_mRNA.

methanogenesis from methanol
- H+ + Methanol + Co(I)FeSP => H2O + METHYL-MTAC in the cytosol. methanol-corrinoid protein Co-methyltransferase (EC 2.1.1.90), encoded by bin13.fa_assembly.RAST.CDS.706 and bin13.fa_assembly.RAST.CDS.707_mRNA and bin13.fa_assembly.RAST.CDS.2573_mRNA and bin13.fa_assembly.RAST.CDS.2573 and bin13.fa_assembly.RAST.CDS.2574_mRNA and bin13.fa_assembly.RAST.CDS.706_mRNA and bin13.fa_assembly.RAST.CDS.2574 and bin13.fa_assembly.RAST.CDS.1449_mRNA and bin13.fa_assembly.RAST.CDS.1449 and bin13.fa_assembly.RAST.CDS.707.
- CoM + METHYL-MTAC <=> H+ + Methyl CoM + Co(I)FeSP in the cytosol. [methyl-Co(III) methanol-specific corrinoid protein]:coenzyme M methyltransferase (EC 2.1.1.246), encoded by bin13.fa_assembly.RAST.CDS.706 and bin13.fa_assembly.RAST.CDS.1854 and bin13.fa_assembly.RAST.CDS.2574_mRNA and bin13.fa_assembly.RAST.CDS.706_mRNA and bin13.fa_assembly.RAST.CDS.1854_mRNA and bin13.fa_assembly.RAST.CDS.2673 and bin13.fa_assembly.RAST.CDS.2673_mRNA and bin13.fa_assembly.RAST.CDS.694 and bin13.fa_assembly.RAST.CDS.2574 and bin13.fa_assembly.RAST.CDS.694_mRNA.

methanogenesis from dimethylamine
- H+ + (CH3)2NH + MtbC-Proteins <=> Methanamine + Methylated-MtbC-Proteins in the cytosol. dimethylamine-corrinoid protein Co-methyltransferase (EC 2.1.1.249), encoded by bin13.fa_assembly.RAST.CDS.2881_mRNA and bin13.fa_assembly.RAST.CDS.2911 and bin13.fa_assembly.RAST.CDS.2911_mRNA and bin13.fa_assembly.RAST.CDS.2881.
- CoM + Methylated-MtbC-Proteins <=> H+ + Methyl CoM + MtbC-Proteins in the cytosol. RXN-8101 (EC 2.1.1.247), encoded by bin13.fa_assembly.RAST.CDS.2911_mRNA and bin13.fa_assembly.RAST.CDS.2881 and bin13.fa_assembly.RAST.CDS.2722_mRNA and bin13.fa_assembly.RAST.CDS.2722 and bin13.fa_assembly.RAST.CDS.2911 and bin13.fa_assembly.RAST.CDS.2881_mRNA.

methanogenesis from methylamine
- H+ + Methanamine + MtmC-Proteins => NH3 + Methylated-MtmC-Proteins in the cytosol. methylamine-corrinoid protein Co-methyltransferase (EC 2.1.1.248), encoded by bin13.fa_assembly.RAST.CDS.2397_mRNA and bin13.fa_assembly.RAST.CDS.2397 and bin13.fa_assembly.RAST.CDS.2719 and bin13.fa_assembly.RAST.CDS.2719_mRNA.
- CoM + Methylated-MtmC-Proteins <=> H+ + Methyl CoM + MtmC-Proteins in the cytosol. [methyl-Co(III) methylamine-specific corrinoid protein]:coenzyme M methyltransferase (EC 2.1.1.247), encoded by bin13.fa_assembly.RAST.CDS.2722_mRNA and bin13.fa_assembly.RAST.CDS.2722 and bin13.fa_assembly.RAST.CDS.2397 and bin13.fa_assembly.RAST.CDS.2719_mRNA and bin13.fa_assembly.RAST.CDS.2397_mRNA and bin13.fa_assembly.RAST.CDS.2719.

superpathway of branched chain amino acid biosynthesis
- NADP + (2R)-2,3-dihydroxy-3-methylbutanoate <=> NADPH + H+ + (2S)-2-hydroxy-2-methyl-3-oxobutanoate in the cytosol. (R)-2,3-Dihydroxy-3-methylbutanoate:NADP+ oxidoreductase (isomerizing) (EC 1.1.1.86), encoded by bin13.fa_assembly.RAST.CDS.2685_mRNA and bin13.fa_assembly.RAST.CDS.2685.

coenzyme B/coenzyme M regeneration I (methanophenazine-dependent)
- Methanophenazine [cytosol] + H2 [cytosol] + 2 H+ [cytosol] <=> Dihydromethanophenazine [cytosol] + 2 H+ [extracellular space]. hydrogen:2-(2,3-dihydropentaprenyloxy)phenazine oxidoreductase (EC 1.12.98.3, 1.12.2.-), encoded by bin13.fa_assembly.RAST.CDS.1741_mRNA and bin13.fa_assembly.RAST.CDS.1742_mRNA and bin13.fa_assembly.RAST.CDS.1741 and bin13.fa_assembly.RAST.CDS.1740 and bin13.fa_assembly.RAST.CDS.1740_mRNA and bin13.fa_assembly.RAST.CDS.1742.
- H+ + Dihydromethanophenazine + Oxidized-Factor-F420 => Methanophenazine + Reduced-Factor-F420 in the cytosol. RXN-8106 (EC 1.5.98.3), encoded by bin13.fa_assembly.RAST.CDS.414_mRNA and bin13.fa_assembly.RAST.CDS.2650 and bin13.fa_assembly.RAST.CDS.417_mRNA and bin13.fa_assembly.RAST.CDS.418_mRNA and bin13.fa_assembly.RAST.CDS.419 and bin13.fa_assembly.RAST.CDS.417 and bin13.fa_assembly.RAST.CDS.416_mRNA and bin13.fa_assembly.RAST.CDS.422 and bin13.fa_assembly.RAST.CDS.421 and bin13.fa_assembly.RAST.CDS.415 and bin13.fa_assembly.RAST.CDS.2886 and bin13.fa_assembly.RAST.CDS.418 and bin13.fa_assembly.RAST.CDS.419_mRNA and bin13.fa_assembly.RAST.CDS.422_mRNA and bin13.fa_assembly.RAST.CDS.414 and bin13.fa_assembly.RAST.CDS.2650_mRNA and bin13.fa_assembly.RAST.CDS.2648 and bin13.fa_assembly.RAST.CDS.2886_mRNA and bin13.fa_assembly.RAST.CDS.2649_mRNA and bin13.fa_assembly.RAST.CDS.416 and bin13.fa_assembly.RAST.CDS.421_mRNA and bin13.fa_assembly.RAST.CDS.2649 and bin13.fa_assembly.RAST.CDS.2648_mRNA and bin13.fa_assembly.RAST.CDS.420 and bin13.fa_assembly.RAST.CDS.420_mRNA and bin13.fa_assembly.RAST.CDS.415_mRNA.

bis(tungstenpterin) cofactor biosynthesis
- H2O [cytosol] + ATP [cytosol] + tungstate [extracellular space] => ADP [cytosol] + Phosphate [cytosol] + H+ [cytosol] + tungstate [cytosol]. tungstate transport via ABC system (periplasm) (EC 7.3.2.g), encoded by bin13.fa_assembly.RAST.CDS.1063_mRNA and bin13.fa_assembly.RAST.CDS.485_mRNA and bin13.fa_assembly.RAST.CDS.485 and bin13.fa_assembly.RAST.CDS.1062_mRNA and bin13.fa_assembly.RAST.CDS.1064_mRNA and bin13.fa_assembly.RAST.CDS.1064 and bin13.fa_assembly.RAST.CDS.1063 and bin13.fa_assembly.RAST.CDS.486 and bin13.fa_assembly.RAST.CDS.1062 and bin13.fa_assembly.RAST.CDS.486_mRNA.

ATP biosynthesis
- ADP [cytosol] + Phosphate [cytosol] + 4 H+ [extracellular space] <=> H2O [cytosol] + ATP [cytosol] + 3 H+ [cytosol]. F(1)-ATPase (EC 7.1.2.2, 3.6.3.14), encoded by (bin13.fa_assembly.RAST.CDS.805_mRNA and bin13.fa_assembly.RAST.CDS.805) or (bin13.fa_assembly.RAST.CDS.807 and bin13.fa_assembly.RAST.CDS.807_mRNA) or (bin13.fa_assembly.RAST.CDS.809 and bin13.fa_assembly.RAST.CDS.809_mRNA) or (bin13.fa_assembly.RAST.CDS.808 and bin13.fa_assembly.RAST.CDS.808_mRNA) or (bin13.fa_assembly.RAST.CDS.806 and bin13.fa_assembly.RAST.CDS.806_mRNA) or (bin13.fa_assembly.RAST.CDS.803 and bin13.fa_assembly.RAST.CDS.803_mRNA) or (bin13.fa_assembly.RAST.CDS.804 and bin13.fa_assembly.RAST.CDS.804_mRNA) or (bin13.fa_assembly.RAST.CDS.802 and bin13.fa_assembly.RAST.CDS.802_mRNA) or (bin13.fa_assembly.RAST.CDS.801 and bin13.fa_assembly.RAST.CDS.801_mRNA).

bis(guanylyl molybdenum cofactor) biosynthesis
- H+ + Molybdopterin + Mo-molybdopterin <=> H2O + bis(molybdenum cofactor) in the cytosol. [c0], encoded by bin13.fa_assembly.RAST.CDS.109 and bin13.fa_assembly.RAST.CDS.109_mRNA.
- 2 GTP + bis(molybdenum cofactor) <=> 2 PPi + bis(guanylyl molybdopterin) cofactor in the cytosol. [c0] (EC 2.7.7.77), encoded by bin13.fa_assembly.RAST.CDS.109 and bin13.fa_assembly.RAST.CDS.109_mRNA.

6-hydroxymethyl-dihydropterin diphosphate biosynthesis II (Methanocaldococcus)
- H2O + GTP => PPi + Formate + 2 H+ + (4R)-4-[(S)-(2-amino-4-oxo-3,4,7,8-tetrahydropteridin-6-yl)(hydroxy)methyl]-1,3,2-dioxaphospholan-2-olate 2-oxide in the cytosol. GTP cyclohydrolase IV (EC 3.5.4.39), encoded by bin13.fa_assembly.RAST.CDS.2318 and bin13.fa_assembly.RAST.CDS.2318_mRNA.

prenylated FMNH2 biosynthesis
- FMNH2 + DMAP <=> Phosphate + 3,3,4,5-tetramethyl-7-[(2S,3S,4R)-2,3,4-trihydroxy-5-(phosphonatooxy)pentyl]-2,3-dihydro-1H,7H-naphtho[1,8-fg]pteridine-9,11(8H,10H)-dione in the cytosol. [c0] (EC 2.5.1.129), encoded by bin13.fa_assembly.RAST.CDS.2781 and bin13.fa_assembly.RAST.CDS.2781_mRNA.

biotin biosynthesis II
- L-Lysine + 8-Amino-7-oxononanoate <=> 7-8-Diaminononanoate + Allysine in the cytosol. L-lysine:8-amino-7-oxononanoate aminotransferase (EC 2.6.1.105), encoded by bin13.fa_assembly.RAST.CDS.3064_mRNA and bin13.fa_assembly.RAST.CDS.3064.

guanylyl molybdenum cofactor biosynthesis
- GTP + Mo-molybdopterin <=> PPi + MGD in the cytosol. MobA (EC 2.7.7.77), encoded by bin13.fa_assembly.RAST.CDS.109 and bin13.fa_assembly.RAST.CDS.109_mRNA.

coenzyme M biosynthesis II
- Sulfite + phosphoserine => Phosphate + L-Cysteate in the cytosol. sulfite:O-phospho-L-serine sulfotransferase (phosphate-hydrolysing, L-cysteate-forming) (EC 2.5.1.76), encoded by bin13.fa_assembly.RAST.CDS.2893_mRNA and bin13.fa_assembly.RAST.CDS.2893.

thioredoxin pathway
- NADP + Red-Thioredoxin <=> NADPH + H+ + Ox-Thioredoxin in the cytosol. NADPH-thioredoxin reductase (EC 1.8.1.9), encoded by bin13.fa_assembly.RAST.CDS.277 and bin13.fa_assembly.RAST.CDS.277_mRNA.

tetrahydromethanopterin biosynthesis
- 4-(beta-D-ribofuranosyl)-N-succinylaminobenzene 5'-phosphate <=> Fumarate + (1S)-1-(4-aminophenyl)-1,4-anhydro-5-O-phosphonato-D-ribitol in the cytosol. [c0] (EC 4.3.2.-), encoded by bin13.fa_assembly.RAST.CDS.2824.
- (1S)-1-(4-aminophenyl)-1,4-anhydro-5-O-phosphonato-D-ribitol + [1-(2-amino-7-methyl-4-oxo-7,8-dihydro-3H-pteridin-6-yl)]ethyl diphosphate => PPi + [1-(2-amino-7-methyl-4-oxo-7,8-dihydro-3H-pteridin-6-yl)]ethyl-4-(beta-D-ribofuranosyl)aminobenzene 5'-phosphate in the cytosol. [c0], encoded by bin13.fa_assembly.RAST.CDS.3110_mRNA and bin13.fa_assembly.RAST.CDS.3296 and bin13.fa_assembly.RAST.CDS.3110 and bin13.fa_assembly.RAST.CDS.3296_mRNA.

thiazole biosynthesis I (facultative anaerobic bacteria)
- C15812 + Adenylated-ThiS-Proteins + 2 Reducedferredoxin => AMP + Sulfur-Carrier-Proteins-ThiI + C-terminal Gly-NH-CH(2)-C(O)SH residue + 2 Oxidizedferredoxin in the cytosol. [c0], encoded by bin13.fa_assembly.RAST.CDS.1092_mRNA and bin13.fa_assembly.RAST.CDS.1092.

glycogen degradation I
- Phosphate + Maltotetraose <=> Glucose-1-phosphate + Amylotriose in the cytosol. maltodextrin phosphorylase (EC 2.4.1.1), encoded by bin13.fa_assembly.RAST.CDS.3124_mRNA and bin13.fa_assembly.RAST.CDS.3124 and bin13.fa_assembly.RAST.CDS.2374 and bin13.fa_assembly.RAST.CDS.2374_mRNA.

thiazole component of thiamine diphosphate biosynthesis I
- L-Cysteine + Sulfur-Carrier-Proteins-ThiI => L-Alanine + C15812 in the cytosol. cysteine:[ThiI sulfur-carrier protein]-L-cysteine sulfurtransferase desulfurase, encoded by bin13.fa_assembly.RAST.CDS.885 and bin13.fa_assembly.RAST.CDS.2014 and bin13.fa_assembly.RAST.CDS.885_mRNA.

archaetidylinositol biosynthesis
- Inositol 3-phosphate + 5'-O-[({[(2S)-2,3-bis{[(3R,7R,11R)-3,7,11,15-tetramethylhexadecyl]oxy}propoxy]phosphinato}oxy)phosphinato]cytidine => CMP + H+ + (2S)-2,3-bis{[(3R,7R,11R)-3,7,11,15-tetramethylhexadecyl]oxy}propyl (1S,2R,3S,4S,5R,6R)-2,3,4,6-tetrahydroxy-5-(phosphonatooxy)cyclohexyl phosphate in the cytosol. [c0] (EC 2.7.8.39), encoded by bin13.fa_assembly.RAST.CDS.1154.
- H2O + (2S)-2,3-bis{[(3R,7R,11R)-3,7,11,15-tetramethylhexadecyl]oxy}propyl (1S,2R,3S,4S,5R,6R)-2,3,4,6-tetrahydroxy-5-(phosphonatooxy)cyclohexyl phosphate => Phosphate + 2,3-O-diphytanyl-sn-glycero-1-phospho-myo-inositol in the cytosol. [c0], encoded by bin13.fa_assembly.RAST.CDS.1154.

L-pyrrolysine biosynthesis
- ATP + L-Lysine + (2R,3R)-2,5-diammonio-3-methylpentanoate => ADP + Phosphate + H+ + (2R,3R)-3-Methylornithinyl-N6-lysine in the cytosol. (2R,3R)-3-methylornithyl-N6-lysine synthase, encoded by bin13.fa_assembly.RAST.CDS.1164 and bin13.fa_assembly.RAST.CDS.1164_mRNA.

Transport, Endoplasmic Reticular
- H2O [extracellular space] <=> H2O [cytosol]. H2Ot5, no gene assigned.

Tryptophan metabolism
- 2-Amino-3-carboxymuconate semialdehyde => H2O + Quinolinate in the cytosol. rxn02989, no gene assigned.

Nucleotide Salvage Pathway
- H2O + ATP + H+ => NH3 + ITP in the cytosol. ATP aminohydrolase (EC 3.5.4.18), no gene assigned.

aminopropanol phosphate biosynthesis II
- H+ + L-2-Amino-acetoacetate => CO2 + Aminoacetone in the cytosol. L-2-amino-3-oxobutanoate decarboxylation (spontaneous), no gene assigned.

L-lysine degradation VII
- H2O2 + 2-Oxo-6-aminocaproate => H2O + CO2 + 5-Aminopentanoate in the cytosol. RXN-8243, no gene assigned.

coenzyme M biosynthesis I
- L-Cysteine + Sulfoacetaldehyde => 2-(sulfomethyl)thiazolidine-4-carboxylic acid + H2O in the cytosol. sulfomethyl thiazolidine synthase, no gene assigned.
- sulfoethylcysteine + H2O => NH3 + Pyruvate + CoM in the cytosol. coenzyme M synthase, no gene assigned.

Transport, Nuclear
- CoA [extracellular space] => CoA [cytosol]. CoA transporter, no gene assigned.

Threonine and Lysine Metabolism
- NADPH + NH3 + 2 H+ + tetrahydrodipicolinate => NADP + meso-2,6-Diaminopimelate in the cytosol. diaminopimelate dehydrogenase, no gene assigned.

Fatty Acid Degradation
- 2 Acetyl-CoA => CoA + Acetoacetyl-CoA in the cytosol. Acetyl-CoA:acetyl-CoA C-acetyltransferase (EC 2.3.1.9), no gene assigned.

Coenzyme M Biosynthesis
- NADH + H+ + 2-(sulfomethyl)thiazolidine-4-carboxylic acid => NAD + sulfoethylcysteine in the cytosol. sulfoethylcysteine synthase, no gene assigned.

Coenzyme B Biosynthesis
- 7-oxoheptanoic acid + NADH + H+ + L-Cysteine => 7-mercaptoheptanoic acid + NAD + L-Serine in the cytosol. 7-mercaptoheptanoate synthase, no gene assigned.

Cysteine Metabolism
- H2O + Adenosine 3-5-bisphosphate => Phosphate + AMP in the cytosol. Adenosine 3',5'-bisphosphate 3'-phosphohydrolase (EC 3.1.3.7), no gene assigned.